AGORA 1.03 Clostridium cadaveris AGR2141: Ubiquinone and other terpenoid-quinone biosynthesis
Organism: Clostridium cadaveris AGR2141
14 reactions and 1 gene.

1. Chorismate pyruvate lyase, EC 4.1.3.40
   chorismate -> 4-hydroxybenzoate + pyruvate  (cytosol)
   Genes: unknown gene

2. Hydroxybenzoate octaprenyltransferase, EC 2.5.1.39
   4-hydroxybenzoate + all-trans-Octaprenyl diphosphate -> 3-Octaprenyl-4-hydroxybenzoate + Diphosphate  (cytosol)
   Genes: unknown gene

3. Octaprenyl-hydroxybenzoate decarboxylase, EC 4.1.1.98
   3-Octaprenyl-4-hydroxybenzoate + H+ -> 2-Octaprenylphenol + CO2  (cytosol)
   Genes: unknown gene

4. R04987
   2-Octaprenylphenol + H+ + NADPH + O2 -> 2-Octaprenyl-6-hydroxyphenol + H2O + NADP+  (cytosol)
   Genes: g.208696.CDS.2603

5. 2-octaprenyl-6-hydroxyphenol methylase, EC 2.1.1.222
   2-Octaprenyl-6-hydroxyphenol + S-Adenosyl-L-methionine -> 2-Octaprenyl-6-methoxyphenol + S-Adenosyl-L-homocysteine + H+  (cytosol)
   Genes: unknown gene

6. 2-octaprenyl-6-methoxyphenol hydroxylase (anaerobic)
   2-Octaprenyl-6-methoxyphenol + 2 ATP + 3 H2O + NAD+ -> 2-Octaprenyl-6-methoxy-1,4-benzoquinol + 2 ADP + 3 H+ + NADH + 2 phosphate  (cytosol)

7. 2-Octaprenyl-6-methoxy-benzoquinol methylase, EC 2.1.1.201
   2-Octaprenyl-6-methoxy-1,4-benzoquinol + S-Adenosyl-L-methionine -> 2-Octaprenyl-3-methyl-6-methoxy- 1,4-benzoquinol + S-Adenosyl-L-homocysteine + H+  (cytosol)

8. 2-Octaprenyl-3-methyl-6-methoxy-1,4-benzoquinol hydroxylase (anaerobic)
   2-Octaprenyl-3-methyl-6-methoxy- 1,4-benzoquinol + 2 ATP + 3 H2O + NAD+ -> 2-Octaprenyl-3-methyl-5-hydroxy-6-methoxy-1,4-benzoquinol + 2 ADP + 3 H+ + NADH + 2 phosphate  (cytosol)

9. 3-Dimethylubiquinonol 3-methyltransferase, EC 2.1.1.64
   2-Octaprenyl-3-methyl-5-hydroxy-6-methoxy-1,4-benzoquinol + S-Adenosyl-L-methionine -> S-Adenosyl-L-homocysteine + H+ + Ubiquinol-8  (cytosol)

10. S-adenosylmethione:2-demthylmenaquinone methyltransferase (menaquinone 7), reversed
   S-Adenosyl-L-homocysteine + H+ + Menaquinone 7 -> 2-Demethylmenaquinone 7 + S-Adenosyl-L-methionine  (cytosol)
   Genes: unknown gene

11. 1,4-dihydroxy-2-naphthoate polyprenyltransferase
   2-Demethylmenaquinone 7 + CO2 + NADH + Diphosphate -> 1,4-Dihydroxy-2-naphthoate + all-trans-Heptaprenyl diphosphate + NAD+  (cytosol)
   Genes: unknown gene

12. 1,4-dihydroxy-2-naphthoate octaprenyltransferase, EC 2.5.1.74
   1,4-Dihydroxy-2-naphthoate + H+ + all-trans-Octaprenyl diphosphate -> 2-Demethylmenaquinol 8 + CO2 + Diphosphate  (cytosol)
   Genes: unknown gene

13. S-adenosylmethione:2-demthylmenaquinone methyltransferase (menaquinone 8)
   2-Demethylmenaquinone 8 + S-Adenosyl-L-methionine <-> S-Adenosyl-L-homocysteine + H+ + Menaquinone 8  (cytosol)
   Genes: unknown gene

14. 2-Octaprenylphenol hydroxylase (anaerobic)
   2-Octaprenylphenol + 2 ATP + 3 H2O + NAD+ -> 2-Octaprenyl-6-hydroxyphenol + 2 ADP + 3 H+ + NADH + 2 phosphate  (cytosol)